Pathway: Biosynthesis of secondary metabolites - Streptomyces luomodiensis (part 1 of 3)
KEGG pathway sluo01110
Organism: Streptomyces luomodiensis (Prokaryotes > Bacteria > Actinomycetota > Streptomyces)
The steps and any description are KEGG's general ones. This genome's genes are matched to them by orthology.
Class: Pathway map

## Valine/isoleucine biosynthesis, pyruvate => valine / 2-oxobutanoate => isoleucine (module M00019, complete in this genome)
1) Pyruvate <=> (S)-2-Acetolactate. (S)-2-Acetolactate + CO2 <=> 2 Pyruvate (R00226, EC 2.2.1.6). Catalysed by acetolactate synthase I/II/III large subunit: PS467_28940, PS467_29485, PS467_40590; acetolactate synthase I/III small subunit: ilvN (PS467_28945).
2) (S)-2-Acetolactate <=> 3-Hydroxy-3-methyl-2-oxobutanoic acid (R05071, EC 1.1.1.86). Catalysed by ketol-acid reductoisomerase: ilvC (PS467_28950).
3) 3-Hydroxy-3-methyl-2-oxobutanoic acid <=> (R)-2,3-Dihydroxy-3-methylbutanoate. (R)-2,3-Dihydroxy-3-methylbutanoate + NADP+ <=> 3-Hydroxy-3-methyl-2-oxobutanoic acid + NADPH + H+ (R04440, EC 1.1.1.86). Catalysed by ketol-acid reductoisomerase: ilvC.
- Alternative to steps 2-3: (S)-2-Acetolactate => (R)-2,3-Dihydroxy-3-methylbutanoate. (R)-2,3-Dihydroxy-3-methylbutanoate + NADP+ <=> (S)-2-Acetolactate + NADPH + H+ (R04439, EC 1.1.1.86). Catalysed by ketol-acid reductoisomerase: ilvC.
4) (R)-2,3-Dihydroxy-3-methylbutanoate <=> 3-Methyl-2-oxobutanoic acid. (R)-2,3-Dihydroxy-3-methylbutanoate <=> 3-Methyl-2-oxobutanoic acid + H2O (R04441, EC 4.2.1.9). Catalysed by dihydroxy-acid dehydratase: ilvD (PS467_23110).
5) 3-Methyl-2-oxobutanoic acid <=> L-Valine. L-Valine + 2-Oxoglutarate <=> 3-Methyl-2-oxobutanoic acid + L-Glutamate (R01214, EC 2.6.1.42). Catalysed by branched-chain amino acid aminotransferase: PS467_24860, PS467_29015, PS467_33585.
6) New starting compound: 2-Oxobutanoate <=> (S)-2-Aceto-2-hydroxybutanoate. Pyruvate + 2-Oxobutanoate <=> (S)-2-Aceto-2-hydroxybutanoate + CO2 (R08648, EC 2.2.1.6). Catalysed by acetolactate synthase I/II/III large subunit: PS467_28940, PS467_29485, PS467_40590; acetolactate synthase I/III small subunit: ilvN.
7) (S)-2-Aceto-2-hydroxybutanoate <=> (R)-3-Hydroxy-3-methyl-2-oxopentanoate (R05069, EC 1.1.1.86). Catalysed by ketol-acid reductoisomerase: ilvC.
8) (R)-3-Hydroxy-3-methyl-2-oxopentanoate <=> (R)-2,3-Dihydroxy-3-methylpentanoate. (R)-2,3-Dihydroxy-3-methylpentanoate + NADP+ <=> (R)-3-Hydroxy-3-methyl-2-oxopentanoate + NADPH + H+ (R05068, EC 1.1.1.86). Catalysed by ketol-acid reductoisomerase: ilvC.
9) (R)-2,3-Dihydroxy-3-methylpentanoate <=> (S)-3-Methyl-2-oxopentanoic acid. (R)-2,3-Dihydroxy-3-methylpentanoate <=> (S)-3-Methyl-2-oxopentanoic acid + H2O (R05070, EC 4.2.1.9). Catalysed by dihydroxy-acid dehydratase: ilvD.
10) (S)-3-Methyl-2-oxopentanoic acid <=> L-Isoleucine. L-Isoleucine + 2-Oxoglutarate <=> (S)-3-Methyl-2-oxopentanoic acid + L-Glutamate (R02199, EC 2.6.1.42). Catalysed by branched-chain amino acid aminotransferase: PS467_24860, PS467_29015, PS467_33585.

## Histidine biosynthesis, PRPP => histidine (module M00026, complete in this genome)
1) 5-Phospho-alpha-D-ribose 1-diphosphate <=> 1-(5-Phospho-D-ribosyl)-ATP. 1-(5-Phospho-D-ribosyl)-ATP + Diphosphate <=> ATP + 5-Phospho-alpha-D-ribose 1-diphosphate (R01071, EC 2.4.2.17). Catalysed by ATP phosphoribosyltransferase: hisG (PS467_34105).
2) 1-(5-Phospho-D-ribosyl)-ATP <=> Phosphoribosyl-AMP. 1-(5-Phospho-D-ribosyl)-ATP + H2O <=> Phosphoribosyl-AMP + Diphosphate (R04035, EC 3.6.1.31). Catalysed by phosphoribosyl-ATP pyrophosphohydrolase: PS467_34100.
3) Phosphoribosyl-AMP <=> 5-(5-Phospho-D-ribosylaminoformimino)-1-(5-phosphoribosyl)-imidazole-4-carboxamide. Phosphoribosyl-AMP + H2O <=> 5-(5-Phospho-D-ribosylaminoformimino)-1-(5-phosphoribosyl)-imidazole-4-carboxamide (R04037, EC 3.5.4.19). Catalysed by phosphoribosyl-AMP cyclohydrolase: hisI (PS467_11945).
4) 5-(5-Phospho-D-ribosylaminoformimino)-1-(5-phosphoribosyl)-imidazole-4-carboxamide <=> N-(5'-Phospho-D-1'-ribulosylformimino)-5-amino-1-(5''-phospho-D-ribosyl)-4-imidazolecarboxamide (R04640, EC 5.3.1.16). Catalysed by phosphoribosyl isomerase A: priA (PS467_12000).
5) N-(5'-Phospho-D-1'-ribulosylformimino)-5-amino-1-(5''-phospho-D-ribosyl)-4-imidazolecarboxamide <=> D-erythro-1-(Imidazol-4-yl)glycerol 3-phosphate. N-(5'-Phospho-D-1'-ribulosylformimino)-5-amino-1-(5''-phospho-D-ribosyl)-4-imidazolecarboxamide + L-Glutamine <=> D-erythro-1-(Imidazol-4-yl)glycerol 3-phosphate + 1-(5'-Phosphoribosyl)-5-amino-4-imidazolecarboxamide + L-Glutamate (R04558, EC 4.3.2.10). Catalysed by imidazole glycerol-phosphate synthase subunit HisF: hisF (PS467_11990); imidazole glycerol-phosphate synthase subunit HisH: hisH (PS467_12005).
6) D-erythro-1-(Imidazol-4-yl)glycerol 3-phosphate <=> 3-(Imidazol-4-yl)-2-oxopropyl phosphate. D-erythro-1-(Imidazol-4-yl)glycerol 3-phosphate <=> 3-(Imidazol-4-yl)-2-oxopropyl phosphate + H2O (R03457, EC 4.2.1.19). Catalysed by imidazoleglycerol-phosphate dehydratase: hisB (PS467_12015).
7) 3-(Imidazol-4-yl)-2-oxopropyl phosphate <=> L-Histidinol phosphate. L-Histidinol phosphate + 2-Oxoglutarate <=> 3-(Imidazol-4-yl)-2-oxopropyl phosphate + L-Glutamate (R03243, EC 2.6.1.9). Catalysed by histidinol-phosphate aminotransferase: cobC (PS467_11175), PS467_12020, hisC (PS467_21010).
8) L-Histidinol phosphate <=> L-Histidinol. L-Histidinol phosphate + H2O <=> L-Histidinol + Orthophosphate (R03013, EC 3.1.3.15). Catalysed by histidinol-phosphatase: hisN (PS467_27130).
9) L-Histidinol <=> L-Histidinal. L-Histidinol + NAD+ <=> L-Histidinal + NADH + H+ (R03012, EC 1.1.1.23). Catalysed by histidinol dehydrogenase: hisD (PS467_12025).
10) L-Histidinal <=> L-Histidine. L-Histidinal + H2O + NAD+ <=> L-Histidine + NADH + H+ (R01163, EC 1.1.1.23). Catalysed by histidinol dehydrogenase: hisD.

## Heme biosynthesis, plants and bacteria, glutamate => heme (module M00121, complete in this genome)
1) L-Glutamate <=> L-Glutamyl-tRNA(Glu). tRNA(Glu) + L-Glutamate + ATP <=> L-Glutamyl-tRNA(Glu) + Diphosphate + AMP (R05578, EC 6.1.1.17). Catalysed by glutamyl-tRNA synthetase: gltX (PS467_29085).
2) L-Glutamyl-tRNA(Glu) <=> (S)-4-Amino-5-oxopentanoate. L-Glutamyl-tRNA(Glu) + NADPH + H+ <=> (S)-4-Amino-5-oxopentanoate + tRNA(Glu) + NADP+ (R04109, EC 1.2.1.70). Catalysed by glutamyl-tRNA reductase: PS467_23225.
3) (S)-4-Amino-5-oxopentanoate <=> 5-Aminolevulinate. 5-Aminolevulinate <=> (S)-4-Amino-5-oxopentanoate (R02272, EC 5.4.3.8). Catalysed by glutamate-1-semialdehyde 2,1-aminomutase: hemL (PS467_23335).
4) 5-Aminolevulinate <=> Porphobilinogen. 2 5-Aminolevulinate <=> Porphobilinogen + 2 H2O (R00036, EC 4.2.1.24). Catalysed by porphobilinogen synthase: hemB (PS467_23240).
5) Porphobilinogen <=> Hydroxymethylbilane. 4 Porphobilinogen + H2O <=> Hydroxymethylbilane + 4 Ammonia (R00084, EC 2.5.1.61). Catalysed by hydroxymethylbilane synthase: hemC (PS467_23230), hemC (PS467_31590).
6) Hydroxymethylbilane <=> Uroporphyrinogen III. Hydroxymethylbilane <=> Uroporphyrinogen III + H2O (R03165, EC 4.2.1.75). Catalysed by uroporphyrinogen-III synthase: PS467_16980; uroporphyrinogen III methyltransferase / synthase: PS467_23235.
7) Uroporphyrinogen III <=> Coproporphyrinogen III. Uroporphyrinogen III <=> Coproporphyrinogen III + 4 CO2 (R03197, EC 4.1.1.37). Catalysed by uroporphyrinogen decarboxylase: hemE (PS467_30800).
8) Coproporphyrinogen III <=> Protoporphyrinogen IX. Coproporphyrinogen III + 2 S-Adenosyl-L-methionine <=> Protoporphyrinogen IX + 2 CO2 + 2 L-Methionine + 2 5'-Deoxyadenosine (R06895, EC 1.3.98.3). Catalysed by oxygen-independent coproporphyrinogen III oxidase: PS467_07910, PS467_33120.
9) Protoporphyrinogen IX <=> Protoporphyrin. Protoporphyrinogen IX + 3 Oxygen <=> Protoporphyrin + 3 Hydrogen peroxide (R03222, EC 1.3.3.4). Catalysed by protoporphyrinogen/coproporphyrinogen III oxidase: hemG (PS467_30830).
10) Protoporphyrin <=> Heme. Protoporphyrin + Fe2+ <=> Heme + 2 H+ (R00310, EC 4.98.1.1). Catalysed by protoporphyrin/coproporphyrin ferrochelatase: PS467_30395.

## Riboflavin biosynthesis, plants and bacteria, GTP => riboflavin/FMN/FAD (module M00125, complete in this genome)
1) GTP <=> 2,5-Diamino-6-(5-phospho-D-ribosylamino)pyrimidin-4(3H)-one. GTP + 4 H2O <=> Formate + 2,5-Diamino-6-(5-phospho-D-ribosylamino)pyrimidin-4(3H)-one + 2 Orthophosphate (R00425, EC 3.5.4.25). Catalysed by GTP cyclohydrolase II: ribA (PS467_10105), PS467_34345; 3,4-dihydroxy 2-butanone 4-phosphate synthase / GTP cyclohydrolase II: PS467_34090.
2) 2,5-Diamino-6-(5-phospho-D-ribosylamino)pyrimidin-4(3H)-one <=> 5-Amino-6-(5'-phosphoribosylamino)uracil. 2,5-Diamino-6-(5-phospho-D-ribosylamino)pyrimidin-4(3H)-one + H2O <=> 5-Amino-6-(5'-phosphoribosylamino)uracil + Ammonia (R03459, EC 3.5.4.26). Catalysed by diaminohydroxyphosphoribosylaminopyrimidine deaminase / 5-amino-6-(5-phosphoribosylamino)uracil reductase: ribD (PS467_20715), ribD (PS467_34080).
3) 5-Amino-6-(5'-phosphoribosylamino)uracil <=> 5-Amino-6-(5'-phospho-D-ribitylamino)uracil. 5-Amino-6-(5'-phospho-D-ribitylamino)uracil + NADP+ <=> 5-Amino-6-(5'-phosphoribosylamino)uracil + NADPH + H+ (R03458, EC 1.1.1.193). Catalysed by diaminohydroxyphosphoribosylaminopyrimidine deaminase / 5-amino-6-(5-phosphoribosylamino)uracil reductase: ribD.
4) 5-Amino-6-(5'-phospho-D-ribitylamino)uracil <=> 5-Amino-6-(1-D-ribitylamino)uracil. 5-Amino-6-(5'-phospho-D-ribitylamino)uracil + H2O <=> 5-Amino-6-(1-D-ribitylamino)uracil + Orthophosphate (R07280, EC 3.1.3.104). Catalysed by FMN hydrolase / 5-amino-6-(5-phospho-D-ribitylamino)uracil phosphatase: PS467_05905.
5) New starting compound: D-Ribulose 5-phosphate <=> L-3,4-Dihydroxybutan-2-one 4-phosphate. D-Ribulose 5-phosphate <=> L-3,4-Dihydroxybutan-2-one 4-phosphate + Formate (R07281, EC 4.1.99.12). Catalysed by 3,4-dihydroxy 2-butanone 4-phosphate synthase / GTP cyclohydrolase II: PS467_34090.
6) 5-Amino-6-(1-D-ribitylamino)uracil + L-3,4-Dihydroxybutan-2-one 4-phosphate <=> 6,7-Dimethyl-8-(D-ribityl)lumazine. 5-Amino-6-(1-D-ribitylamino)uracil + L-3,4-Dihydroxybutan-2-one 4-phosphate <=> 6,7-Dimethyl-8-(D-ribityl)lumazine + 2 H2O + Orthophosphate (R04457, EC 2.5.1.78). Catalysed by 6,7-dimethyl-8-ribityllumazine synthase: ribH (PS467_34095).
7) 6,7-Dimethyl-8-(D-ribityl)lumazine <=> Riboflavin. 2 6,7-Dimethyl-8-(D-ribityl)lumazine <=> Riboflavin + 5-Amino-6-(1-D-ribitylamino)uracil (R00066, EC 2.5.1.9). Catalysed by riboflavin synthase: PS467_34085.
8) Riboflavin <=> FMN. ATP + Riboflavin <=> ADP + FMN (R00549, EC 2.7.1.26). Catalysed by riboflavin kinase / FMN adenylyltransferase: PS467_29710.
9) FMN <=> FAD. ATP + FMN <=> Diphosphate + FAD (R00161, EC 2.7.7.2). Catalysed by riboflavin kinase / FMN adenylyltransferase: PS467_29710.

## C5 isoprenoid biosynthesis, non-mevalonate pathway (module M00096, complete in this genome)
1) D-Glyceraldehyde 3-phosphate + Pyruvate <=> 1-Deoxy-D-xylulose 5-phosphate. Pyruvate + D-Glyceraldehyde 3-phosphate <=> 1-Deoxy-D-xylulose 5-phosphate + CO2 (R05636, EC 2.2.1.7). Catalysed by 1-deoxy-D-xylulose-5-phosphate synthase: dxs (PS467_03410), dxs (PS467_30755), dxs (PS467_33065).
2) 1-Deoxy-D-xylulose 5-phosphate <=> 2-C-Methyl-D-erythritol 4-phosphate. 2-C-Methyl-D-erythritol 4-phosphate + NADP+ <=> 1-Deoxy-D-xylulose 5-phosphate + NADPH + H+ (R05688, EC 1.1.1.267). Catalysed by 1-deoxy-D-xylulose-5-phosphate reductoisomerase: dxr (PS467_29630).
3) 2-C-Methyl-D-erythritol 4-phosphate <=> 4-(Cytidine 5'-diphospho)-2-C-methyl-D-erythritol. 2-C-Methyl-D-erythritol 4-phosphate + CTP <=> 4-(Cytidine 5'-diphospho)-2-C-methyl-D-erythritol + Diphosphate (R05633, EC 2.7.7.60). Catalysed by 2-C-methyl-D-erythritol 4-phosphate cytidylyltransferase: ispD (PS467_19420).
4) 4-(Cytidine 5'-diphospho)-2-C-methyl-D-erythritol <=> 2-Phospho-4-(cytidine 5'-diphospho)-2-C-methyl-D-erythritol. 4-(Cytidine 5'-diphospho)-2-C-methyl-D-erythritol + ATP <=> 2-Phospho-4-(cytidine 5'-diphospho)-2-C-methyl-D-erythritol + ADP (R05634, EC 2.7.1.148). Catalysed by 4-diphosphocytidyl-2-C-methyl-D-erythritol kinase: PS467_25555.
5) 2-Phospho-4-(cytidine 5'-diphospho)-2-C-methyl-D-erythritol <=> 2-C-Methyl-D-erythritol 2,4-cyclodiphosphate. 2-Phospho-4-(cytidine 5'-diphospho)-2-C-methyl-D-erythritol <=> 2-C-Methyl-D-erythritol 2,4-cyclodiphosphate + CMP (R05637, EC 4.6.1.12). Catalysed by 2-C-methyl-D-erythritol 2,4-cyclodiphosphate synthase: ispF (PS467_19415).
6) 2-C-Methyl-D-erythritol 2,4-cyclodiphosphate <=> 1-Hydroxy-2-methyl-2-butenyl 4-diphosphate. 2-C-Methyl-D-erythritol 2,4-cyclodiphosphate + 2 Reduced ferredoxin <=> 1-Hydroxy-2-methyl-2-butenyl 4-diphosphate + H2O + 2 Oxidized ferredoxin (R08689, EC 1.17.7.1). Catalysed by (E)-4-hydroxy-3-methylbut-2-enyl-diphosphate synthase: ispG (PS467_29640). Alternatively: 1-Hydroxy-2-methyl-2-butenyl 4-diphosphate + H2O + Oxidized flavodoxin <=> 2-C-Methyl-D-erythritol 2,4-cyclodiphosphate + Reduced flavodoxin (R10859, EC 1.17.7.3). Catalysed by (E)-4-hydroxy-3-methylbut-2-enyl-diphosphate synthase: ispG.
7) 1-Hydroxy-2-methyl-2-butenyl 4-diphosphate <=> Isopentenyl diphosphate. 1-Hydroxy-2-methyl-2-butenyl 4-diphosphate + 2 Reduced ferredoxin + 2 H+ <=> Isopentenyl diphosphate + 2 Oxidized ferredoxin + H2O (R05884, EC 1.17.7.4). Catalysed by 4-hydroxy-3-methylbut-2-en-1-yl diphosphate reductase: PS467_26485.
8) Isopentenyl diphosphate <=> Dimethylallyl diphosphate (R01123, EC 5.3.3.2). Catalysed by isopentenyl-diphosphate Delta-isomerase: idi (PS467_32930).

## Siroheme biosynthesis, glutamyl-tRNA => siroheme (module M00846, complete in this genome)
1) L-Glutamyl-tRNA(Glu) <=> (S)-4-Amino-5-oxopentanoate. Reaction R04109 (PS467_23225), as in step 2 of module M00121.
2) (S)-4-Amino-5-oxopentanoate <=> 5-Aminolevulinate. Reaction R02272 (hemL), as in step 3 of module M00121.
3) 5-Aminolevulinate <=> Porphobilinogen. Reaction R00036 (hemB), as in step 4 of module M00121.
4) Porphobilinogen <=> Hydroxymethylbilane. Reaction R00084 (hemC), as in step 5 of module M00121.
5) Hydroxymethylbilane <=> Uroporphyrinogen III. Reaction R03165 (PS467_16980, PS467_23235), as in step 6 of module M00121.
6) Uroporphyrinogen III <=> Precorrin 2. 2 S-Adenosyl-L-methionine + Uroporphyrinogen III <=> 2 S-Adenosyl-L-homocysteine + Precorrin 2 (R03194, EC 2.1.1.107). Catalysed by uroporphyrin-III C-methyltransferase / precorrin-2 dehydrogenase / sirohydrochlorin ferrochelatase: cobA (PS467_33510); uroporphyrinogen III methyltransferase / synthase: PS467_23235.
7) Precorrin 2 <=> Sirohydrochlorin. Precorrin 2 + NAD+ <=> Sirohydrochlorin + NADH + H+ (R03947, EC 1.3.1.76). Catalysed by uroporphyrin-III C-methyltransferase / precorrin-2 dehydrogenase / sirohydrochlorin ferrochelatase: cobA.
8) Sirohydrochlorin <=> Siroheme. Siroheme + 2 H+ <=> Fe2+ + Sirohydrochlorin (R02864, EC 4.99.1.4). Catalysed by uroporphyrin-III C-methyltransferase / precorrin-2 dehydrogenase / sirohydrochlorin ferrochelatase: cobA.

## Threonine biosynthesis, aspartate => homoserine => threonine (module M00018, complete in this genome)
1) L-Aspartate <=> 4-Phospho-L-aspartate. ATP + L-Aspartate <=> ADP + 4-Phospho-L-aspartate (R00480, EC 2.7.2.4). Catalysed by aspartate kinase: PS467_20305.
2) 4-Phospho-L-aspartate <=> L-Aspartate 4-semialdehyde. L-Aspartate 4-semialdehyde + Orthophosphate + NADP+ <=> 4-Phospho-L-aspartate + NADPH + H+ (R02291, EC 1.2.1.11). Catalysed by aspartate-semialdehyde dehydrogenase: PS467_15200, PS467_20300.
3) L-Aspartate 4-semialdehyde <=> L-Homoserine. L-Homoserine + NAD+ <=> L-Aspartate 4-semialdehyde + NADH + H+ (R01773, EC 1.1.1.3). Catalysed by homoserine dehydrogenase: PS467_27980. Alternatively: L-Homoserine + NADP+ <=> L-Aspartate 4-semialdehyde + NADPH + H+ (R01775, EC 1.1.1.3). Catalysed by homoserine dehydrogenase: PS467_27980.
4) L-Homoserine <=> O-Phospho-L-homoserine. ATP + L-Homoserine <=> ADP + O-Phospho-L-homoserine (R01771, EC 2.7.1.39). Catalysed by homoserine kinase: thrB (PS467_27990).
5) O-Phospho-L-homoserine <=> L-Threonine. O-Phospho-L-homoserine + H2O <=> L-Threonine + Orthophosphate (R01466, EC 4.2.3.1). Catalysed by threonine synthase: thrC (PS467_18985), thrC (PS467_27985).

## Lycopene biosynthesis, geranylgeranyl-PP => lycopene (module M00097, complete in this genome)
1) Geranylgeranyl diphosphate <=> Prephytoene diphosphate. 2 Geranylgeranyl diphosphate <=> Diphosphate + Prephytoene diphosphate (R02065, EC 2.5.1.32). Catalysed by 15-cis-phytoene synthase: PS467_02390, hpnD (PS467_33035).
2) Prephytoene diphosphate <=> 15-cis-Phytoene. Prephytoene diphosphate <=> Diphosphate + 15-cis-Phytoene (R04218, EC 2.5.1.32). Catalysed by 15-cis-phytoene synthase: PS467_02390, hpnD.
3) 15-cis-Phytoene <=> 15,9'-dicis-Phytofluene. Reaction R09653. No gene is listed for this step.
4) 15,9'-dicis-Phytofluene <=> 9,15,9'-tricis-zeta-Carotene. Reaction R09654. No gene is listed for this step.
5) 9,15,9'-tricis-zeta-Carotene <=> 9,9'-dicis-zeta-Carotene. Reaction R09655. No gene is listed for this step.
6) 9,9'-dicis-zeta-Carotene <=> 7,9,9'-tricis-Neurosporene. Reaction R09656. No gene is listed for this step.
7) 7,9,9'-tricis-Neurosporene <=> 7,9,7',9'-tetracis-Lycopene. Reaction R09658. No gene is listed for this step.
8) 7,9,7',9'-tetracis-Lycopene <=> Lycopene. Reaction R07512. No gene is listed for this step.
9) From the product of step 2: 15-cis-Phytoene <=> all-trans-Phytofluene. 15-cis-Phytoene + Acceptor <=> all-trans-Phytofluene + Reduced acceptor (R09692, EC 1.3.99.28, 1.3.99.29, 1.3.99.31). Catalysed by phytoene desaturase: crtI (PS467_02385).
10) all-trans-Phytofluene <=> all-trans-zeta-Carotene. all-trans-Phytofluene + Acceptor <=> all-trans-zeta-Carotene + Reduced acceptor (R04787, EC 1.3.99.28, 1.3.99.29, 1.3.99.31). Catalysed by phytoene desaturase: crtI.
11) all-trans-zeta-Carotene <=> all-trans-Neurosporene. all-trans-zeta-Carotene + Reduced acceptor + Oxygen <=> all-trans-Neurosporene + 2 H2O + Acceptor (R04798, EC 1.3.99.26, 1.3.99.28, 1.3.99.31). Catalysed by phytoene desaturase: crtI.
12) all-trans-Neurosporene <=> Lycopene. all-trans-Neurosporene + Reduced acceptor + Oxygen <=> Lycopene + Acceptor + 2 H2O (R04800, EC 1.3.99.26, 1.3.99.31). Catalysed by phytoene desaturase: crtI.

## Cyclooctatin biosynthesis, dimethylallyl-PP + isopentenyl-PP => cyclooctatin (module M00921, complete in this genome)
1) Isopentenyl diphosphate <=> Geranylgeranyl diphosphate. Dimethylallyl diphosphate + Isopentenyl diphosphate <=> Diphosphate + Geranyl diphosphate (R01658, EC 2.5.1.1). Catalysed by geranylgeranyl diphosphate synthase, type I: PS467_06920, PS467_33045, PS467_36215, PS467_39045, PS467_40980. Then: Geranyl diphosphate + Isopentenyl diphosphate <=> Diphosphate + trans,trans-Farnesyl diphosphate (R02003, EC 2.5.1.10). Catalysed by geranylgeranyl diphosphate synthase, type I: PS467_06920, PS467_33045, PS467_36215, PS467_39045, PS467_40980. Then: trans,trans-Farnesyl diphosphate + Isopentenyl diphosphate <=> Diphosphate + Geranylgeranyl diphosphate (R02061, EC 2.5.1.29). Catalysed by geranylgeranyl diphosphate synthase, type I: PS467_06920, PS467_33045, PS467_36215, PS467_39045, PS467_40980.
2) Geranylgeranyl diphosphate <=> Cyclooctat-9-en-7-ol. Geranylgeranyl diphosphate + H2O <=> Cyclooctat-9-en-7-ol + Diphosphate (R10763, EC 4.2.3.146). Catalysed by cyclooctat-9-en-7-ol synthase: PS467_06925.
3) Cyclooctat-9-en-7-ol <=> Cyclooctat-9-ene-5,7-diol. Cyclooctat-9-en-7-ol + Reduced acceptor + Oxygen <=> Cyclooctat-9-ene-5,7-diol + Acceptor + H2O (R12177, EC 1.14.99.61). Catalysed by cyclooctat-9-en-7-ol 5-monooxygenase: PS467_06930.
4) Cyclooctat-9-ene-5,7-diol <=> Cyclooctatin. Cyclooctat-9-ene-5,7-diol + Reduced acceptor + Oxygen <=> Cyclooctatin + Acceptor + H2O (R12178, EC 1.14.99.62). Catalysed by cyclooctatin synthase: PS467_06935.

## Ornithine-ammonia cycle (module M00978, complete in this genome)
1) Ammonia <=> L-Glutamine. ATP + L-Glutamate + Ammonia <=> ADP + Orthophosphate + L-Glutamine (R00253, EC 6.3.1.2). Catalysed by glutamine synthetase: PS467_04715, glnA (PS467_12665), glnA (PS467_12880), PS467_33185.
2) L-Glutamine <=> Carbamoyl phosphate. 2 ATP + L-Glutamine + HCO3- + H2O <=> 2 ADP + Orthophosphate + L-Glutamate + Carbamoyl phosphate (R00575, EC 6.3.5.5). Catalysed by carbamoyl-phosphate synthase large subunit: carB (PS467_33930); carbamoyl-phosphate synthase small subunit: carA (PS467_33925).
3) Carbamoyl phosphate <=> L-Citrulline. Carbamoyl phosphate + L-Ornithine <=> Orthophosphate + L-Citrulline (R01398, EC 2.1.3.3). Catalysed by ornithine carbamoyltransferase: argF (PS467_30640).
4) L-Citrulline <=> N-(L-Arginino)succinate. ATP + L-Citrulline + L-Aspartate <=> AMP + Diphosphate + N-(L-Arginino)succinate (R01954, EC 6.3.4.5). Catalysed by argininosuccinate synthase: PS467_33425, argG (PS467_35435).
5) N-(L-Arginino)succinate <=> L-Arginine. N-(L-Arginino)succinate <=> Fumarate + L-Arginine (R01086, EC 4.3.2.1). Catalysed by argininosuccinate lyase: argH (PS467_01885), argH (PS467_33430).
6) L-Arginine <=> CO2 + Ammonia. L-Arginine + 2 H2O <=> L-Ornithine + CO2 + 2 Ammonia (R13308, EC 3.5.3.27). Catalysed by arginine dihydrolase: PS467_04095.

## Pantothenate biosynthesis, valine/L-aspartate => pantothenate (module M00119, complete in this genome)
1) L-Valine <=> 3-Methyl-2-oxobutanoic acid. Reaction R01214 (PS467_24860, PS467_29015, PS467_33585), as in step 5 of module M00019.
2) 3-Methyl-2-oxobutanoic acid <=> 2-Dehydropantoate. 5,10-Methylenetetrahydrofolate + 3-Methyl-2-oxobutanoic acid + H2O <=> Tetrahydrofolate + 2-Dehydropantoate (R01226, EC 2.1.2.11). Catalysed by 3-methyl-2-oxobutanoate hydroxymethyltransferase: panB (PS467_12915).
3) 2-Dehydropantoate <=> (R)-Pantoate. (R)-Pantoate + NADP+ <=> 2-Dehydropantoate + NADPH + H+ (R02472, EC 1.1.1.169). Catalysed by 2-dehydropantoate 2-reductase: PS467_04160, PS467_40825.
4) New starting compound: L-Aspartate <=> beta-Alanine. L-Aspartate <=> beta-Alanine + CO2 (R00489, EC 4.1.1.11, 4.1.1.15). Catalysed by aspartate 1-decarboxylase: PS467_01565; glutamate decarboxylase: PS467_19815.
5) (R)-Pantoate + beta-Alanine <=> Pantothenate. ATP + (R)-Pantoate + beta-Alanine <=> AMP + Diphosphate + Pantothenate (R02473, EC 6.3.2.1). Catalysed by pantoate--beta-alanine ligase: panC (PS467_19660).

## Leucine biosynthesis, 2-oxoisovalerate => 2-oxoisocaproate (module M00432, complete in this genome)
1) 3-Methyl-2-oxobutanoic acid + Acetyl-CoA <=> alpha-Isopropylmalate. alpha-Isopropylmalate + CoA <=> Acetyl-CoA + 3-Methyl-2-oxobutanoic acid + H2O (R01213, EC 2.3.3.13). Catalysed by 2-isopropylmalate synthase: leuA (PS467_14730), cimA (PS467_29020).
2) alpha-Isopropylmalate <=> (2R,3S)-3-Isopropylmalate. alpha-Isopropylmalate <=> 2-Isopropylmaleate + H2O (R03968, EC 4.2.1.33). Catalysed by 3-isopropylmalate/(R)-2-methylmalate dehydratase large subunit: leuC (PS467_11795), leuC (PS467_29125), leuC (PS467_39125); 3-isopropylmalate/(R)-2-methylmalate dehydratase small subunit: leuD (PS467_11800), leuD (PS467_29130), leuD (PS467_39120). Then: (2R,3S)-3-Isopropylmalate <=> 2-Isopropylmaleate + H2O (R04001, EC 4.2.1.33). Catalysed by 3-isopropylmalate/(R)-2-methylmalate dehydratase large subunit: leuC; 3-isopropylmalate/(R)-2-methylmalate dehydratase small subunit: leuD.
3) (2R,3S)-3-Isopropylmalate => 4-Methyl-2-oxopentanoate. (2R,3S)-3-Isopropylmalate + NAD+ <=> (2S)-2-Isopropyl-3-oxosuccinate + NADH + H+ (R04426, EC 1.1.1.85). Catalysed by 3-isopropylmalate dehydrogenase: PS467_29010, PS467_32695, PS467_35665. Then: 4-Methyl-2-oxopentanoate + CO2 <=> (2S)-2-Isopropyl-3-oxosuccinate (R01652). Non-enzymatic.

## Lysine biosynthesis, DAP aminotransferase pathway, aspartate => lysine (module M00527, partly present)
1) L-Aspartate <=> 4-Phospho-L-aspartate. Reaction R00480 (PS467_20305), as in step 1 of module M00018.
2) 4-Phospho-L-aspartate <=> L-Aspartate 4-semialdehyde. Reaction R02291 (PS467_15200, PS467_20300), as in step 2 of module M00018.
3) L-Aspartate 4-semialdehyde <=> (2S,4S)-4-Hydroxy-2,3,4,5-tetrahydrodipicolinate. L-Aspartate 4-semialdehyde + Pyruvate <=> (2S,4S)-4-Hydroxy-2,3,4,5-tetrahydrodipicolinate + H2O (R10147, EC 4.3.3.7). Catalysed by 4-hydroxy-tetrahydrodipicolinate synthase: PS467_06420, PS467_11290, dapA (PS467_29915), PS467_32840.
4) (2S,4S)-4-Hydroxy-2,3,4,5-tetrahydrodipicolinate <=> 2,3,4,5-Tetrahydrodipicolinate. 2,3,4,5-Tetrahydrodipicolinate + NAD+ + H2O <=> (2S,4S)-4-Hydroxy-2,3,4,5-tetrahydrodipicolinate + NADH + H+ (R04198, EC 1.17.1.8). Catalysed by 4-hydroxy-tetrahydrodipicolinate reductase: dapB (PS467_29890). Alternatively: 2,3,4,5-Tetrahydrodipicolinate + NADP+ + H2O <=> (2S,4S)-4-Hydroxy-2,3,4,5-tetrahydrodipicolinate + NADPH + H+ (R04199, EC 1.17.1.8). Catalysed by 4-hydroxy-tetrahydrodipicolinate reductase: dapB.
5) 2,3,4,5-Tetrahydrodipicolinate <=> LL-2,6-Diaminoheptanedioate. Reaction R07613. No gene is listed for this step.
6) LL-2,6-Diaminoheptanedioate <=> meso-2,6-Diaminoheptanedioate (R02735, EC 5.1.1.7). Catalysed by diaminopimelate epimerase: dapF (PS467_30135).
7) meso-2,6-Diaminoheptanedioate <=> L-Lysine. meso-2,6-Diaminoheptanedioate <=> L-Lysine + CO2 (R00451, EC 4.1.1.20). Catalysed by diaminopimelate decarboxylase: PS467_10375, PS467_17595, lysA (PS467_27975).

## Shikimate pathway, phosphoenolpyruvate + erythrose-4P => chorismate (module M00022, partly present)
1) Phosphoenolpyruvate + D-Erythrose 4-phosphate <=> 2-Dehydro-3-deoxy-D-arabino-heptonate 7-phosphate. Phosphoenolpyruvate + D-Erythrose 4-phosphate + H2O <=> 2-Dehydro-3-deoxy-D-arabino-heptonate 7-phosphate + Orthophosphate (R01826, EC 2.5.1.54). Catalysed by 3-deoxy-7-phosphoheptulonate synthase: PS467_12325, PS467_35715.
2) 2-Dehydro-3-deoxy-D-arabino-heptonate 7-phosphate <=> 3-Dehydroquinate. 2-Dehydro-3-deoxy-D-arabino-heptonate 7-phosphate <=> 3-Dehydroquinate + Orthophosphate (R03083, EC 4.2.3.4). Catalysed by 3-dehydroquinate synthase: aroB (PS467_33875).
3) 3-Dehydroquinate <=> 3-Dehydroshikimate. 3-Dehydroquinate <=> 3-Dehydroshikimate + H2O (R03084, EC 4.2.1.10). Catalysed by 3-dehydroquinate dehydratase II: aroQ (PS467_04300).
4) 3-Dehydroshikimate <=> Shikimate. Reaction R02413. No gene is listed for this step.
5) Shikimate <=> Shikimate 3-phosphate. ATP + Shikimate <=> ADP + Shikimate 3-phosphate (R02412, EC 2.7.1.71). Catalysed by shikimate kinase: PS467_33870.
6) Shikimate 3-phosphate <=> 5-O-(1-Carboxyvinyl)-3-phosphoshikimate. Phosphoenolpyruvate + Shikimate 3-phosphate <=> Orthophosphate + 5-O-(1-Carboxyvinyl)-3-phosphoshikimate (R03460, EC 2.5.1.19). Catalysed by 3-phosphoshikimate 1-carboxyvinyltransferase: aroA (PS467_27150).
7) 5-O-(1-Carboxyvinyl)-3-phosphoshikimate <=> Chorismate. 5-O-(1-Carboxyvinyl)-3-phosphoshikimate <=> Chorismate + Orthophosphate (R01714, EC 4.2.3.5). Catalysed by chorismate synthase: aroC (PS467_33865).

## Tryptophan biosynthesis, chorismate => tryptophan (module M00023, partly present)
1) Chorismate <=> Anthranilate. Chorismate + Ammonia <=> Anthranilate + Pyruvate + H2O (R00985, EC 4.1.3.27). Catalysed by anthranilate synthase component I: PS467_11940. Alternatively: Chorismate + L-Glutamine <=> Anthranilate + Pyruvate + L-Glutamate (R00986, EC 4.1.3.27). Catalysed by anthranilate synthase component I: PS467_11940.
2) Anthranilate <=> N-(5-Phospho-D-ribosyl)anthranilate. N-(5-Phospho-D-ribosyl)anthranilate + Diphosphate <=> Anthranilate + 5-Phospho-alpha-D-ribose 1-diphosphate (R01073, EC 2.4.2.18). Catalysed by anthranilate phosphoribosyltransferase: trpD (PS467_12450).
3) N-(5-Phospho-D-ribosyl)anthranilate <=> 1-(2-Carboxyphenylamino)-1-deoxy-D-ribulose 5-phosphate (R03509, EC 5.3.1.24). Catalysed by phosphoribosyl isomerase A: priA.
4) 1-(2-Carboxyphenylamino)-1-deoxy-D-ribulose 5-phosphate <=> Indoleglycerol phosphate. 1-(2-Carboxyphenylamino)-1-deoxy-D-ribulose 5-phosphate <=> Indoleglycerol phosphate + CO2 + H2O (R03508, EC 4.1.1.48). Catalysed by indole-3-glycerol phosphate synthase: trpC (PS467_11920).
5) Indoleglycerol phosphate <=> L-Tryptophan. L-Serine + Indoleglycerol phosphate <=> L-Tryptophan + D-Glyceraldehyde 3-phosphate + H2O (R02722, EC 4.2.1.20). Catalysed by tryptophan synthase alpha chain: trpA (PS467_11910); tryptophan synthase beta chain: trpB (PS467_11915).

## Ubiquinone biosynthesis, prokaryotes, chorismate (+ polyprenyl-PP) => ubiquinol (module M00117, partly present)
1) Chorismate <=> 4-Hydroxybenzoate. 4-Hydroxybenzoate + Pyruvate <=> Chorismate (R01302, EC 4.1.3.40). Catalysed by chorismate lyase / 3-hydroxybenzoate synthase: PS467_35745.
2) 4-Hydroxybenzoate + all-trans-Polyprenyl diphosphate <=> 4-Hydroxy-3-polyprenylbenzoate. all-trans-Polyprenyl diphosphate + 4-Hydroxybenzoate <=> 4-Hydroxy-3-polyprenylbenzoate + Diphosphate (R05000, EC 2.5.1.39). Catalysed by 4-hydroxybenzoate polyprenyltransferase: PS467_23380.
3) 4-Hydroxy-3-polyprenylbenzoate <=> 2-Polyprenylphenol. 2-Polyprenylphenol + CO2 <=> 4-Hydroxy-3-polyprenylbenzoate (R04985, EC 4.1.1.98). Catalysed by 4-hydroxy-3-polyprenylbenzoate decarboxylase: PS467_23375; flavin prenyltransferase: PS467_02275, PS467_02285, PS467_23385, PS467_32345, PS467_37455.
4) 2-Polyprenylphenol <=> 2-Polyprenyl-6-hydroxyphenol. Reaction R08768. No gene is listed for this step.
5) 2-Polyprenyl-6-hydroxyphenol <=> 2-Polyprenyl-6-methoxyphenol. 2-Polyprenyl-6-hydroxyphenol + S-Adenosyl-L-methionine <=> 2-Polyprenyl-6-methoxyphenol + S-Adenosyl-L-homocysteine (R08769, EC 2.1.1.222). Catalysed by 2-polyprenyl-6-hydroxyphenyl methylase / 3-demethylubiquinone-9 3-methyltransferase: PS467_05165.
6) 2-Polyprenyl-6-methoxyphenol <=> 2-Methoxy-6-all-trans-polyprenyl-1,4-benzoquinol. Reaction R12658. No gene is listed for this step.
7) 2-Methoxy-6-all-trans-polyprenyl-1,4-benzoquinol <=> 5-Methoxy-2-methyl-3-(all-trans-polyprenyl)benzene-1,4-diol. S-Adenosyl-L-methionine + 2-Methoxy-6-all-trans-polyprenyl-1,4-benzoquinol <=> S-Adenosyl-L-homocysteine + 5-Methoxy-2-methyl-3-(all-trans-polyprenyl)benzene-1,4-diol (R09737, EC 2.1.1.201). Catalysed by demethylmenaquinone methyltransferase / 2-methoxy-6-polyprenyl-1,4-benzoquinol methylase: PS467_08095, PS467_23470.
8) 5-Methoxy-2-methyl-3-(all-trans-polyprenyl)benzene-1,4-diol <=> 3-Demethylubiquinol. Reaction R12067. No gene is listed for this step.
9) 3-Demethylubiquinol <=> Ubiquinol. S-Adenosyl-L-methionine + 3-Demethylubiquinol <=> S-Adenosyl-L-homocysteine + Ubiquinol (R12657, EC 2.1.1.64). Catalysed by 2-polyprenyl-6-hydroxyphenyl methylase / 3-demethylubiquinone-9 3-methyltransferase: PS467_05165.

## Glyoxylate cycle (module M00012, partly present)
1) Acetyl-CoA + Oxaloacetate <=> Citrate. Citrate + CoA <=> Acetyl-CoA + H2O + Oxaloacetate (R00351, EC 2.3.3.1). Catalysed by citrate synthase: PS467_15610, PS467_18750.
2) Citrate <=> cis-Aconitate. Citrate <=> cis-Aconitate + H2O (R01325, EC 4.2.1.3). Catalysed by aconitate hydratase A / 2-methylisocitrate dehydratase: acnA (PS467_30685), acnA (PS467_37640).
3) cis-Aconitate <=> Isocitrate. Isocitrate <=> cis-Aconitate + H2O (R01900, EC 4.2.1.3). Catalysed by aconitate hydratase A / 2-methylisocitrate dehydratase: acnA.
4) Isocitrate <=> Glyoxylate. Reaction R00479. No gene is listed for this step.
5) Acetyl-CoA + Glyoxylate <=> (S)-Malate. (S)-Malate + CoA <=> Acetyl-CoA + H2O + Glyoxylate (R00472, EC 2.3.3.9). Catalysed by malate synthase: aceB (PS467_31310).
6) (S)-Malate <=> Oxaloacetate. (S)-Malate + NAD+ <=> Oxaloacetate + NADH + H+ (R00342, EC 1.1.1.37). Catalysed by malate dehydrogenase: PS467_18405.

## Trehalose biosynthesis, D-glucose-1P => trehalose (module M00565, partly present)
1) D-Glucose 1-phosphate <=> ADP-glucose. Reaction R00948. No gene is listed for this step.
2) ADP-glucose <=> Amylose. Reaction R02421. No gene is listed for this step.
3) Amylose <=> Starch (R02110, EC 2.4.1.18). Catalysed by 1,4-alpha-glucan branching enzyme: glgB (PS467_28410).
4) Starch <=> Maltodextrin. Starch + n H2O <=> (n+1) Maltodextrin (R11261, EC 3.2.1.68). Catalysed by isoamylase: glgX (PS467_28595), glgX (PS467_30995).
5) Maltodextrin <=> 1-alpha-D-[(1->4)-alpha-D-Glucosyl](n-1)-alpha-D-glucopyranoside (R01824, EC 5.4.99.15). Catalysed by (1->4)-alpha-D-glucan 1-alpha-D-glucosylmutase: treY (PS467_30990).
6) 1-alpha-D-[(1->4)-alpha-D-Glucosyl](n-1)-alpha-D-glucopyranoside <=> alpha,alpha-Trehalose. 1-alpha-D-[(1->4)-alpha-D-Glucosyl](n-1)-alpha-D-glucopyranoside + H2O <=> alpha,alpha-Trehalose + Maltodextrin (R11256, EC 3.2.1.141). Catalysed by maltooligosyltrehalose trehalohydrolase: treZ (PS467_30975).

## Phenylalanine biosynthesis, chorismate => phenylpyruvate => phenylalanine (module M00024, partly present)
1) Chorismate <=> Prephenate (R01715, EC 5.4.99.5). Catalysed by chorismate mutase: PS467_11860; chorismate mutase: PS467_06840, PS467_18605; chorismate mutase: aroH (PS467_10600).
2) Prephenate <=> Phenylpyruvate. Prephenate <=> Phenylpyruvate + H2O + CO2 (R01373, EC 4.2.1.51, 4.2.1.91). Catalysed by cyclohexadienyl dehydratase: PS467_31400; prephenate dehydratase: pheA (PS467_20895).
3) Phenylpyruvate <=> L-Phenylalanine. L-Phenylalanine + 2-Oxoglutarate <=> Phenylpyruvate + L-Glutamate (R00694, EC 2.6.1.1, 2.6.1.9). Catalysed by aspartate aminotransferase: PS467_23775, PS467_39320, PS467_39950; histidinol-phosphate aminotransferase: cobC, PS467_12020, hisC.

## Ergothioneine biosynthesis, bacteria, histidine => ergothioneine (module M01062, partly present)
1) L-Glutamate + L-Cysteine => gamma-L-Glutamyl-L-cysteine. ATP + L-Glutamate + L-Cysteine <=> ADP + Orthophosphate + gamma-L-Glutamyl-L-cysteine (R00894, EC 6.3.2.2). Catalysed by glutamate---cysteine ligase: egtA (PS467_03450).
2) New starting compound: L-Histidine => Hercynine. L-Histidine + 3 S-Adenosyl-L-methionine + H+ <=> Hercynine + 3 S-Adenosyl-L-homocysteine (R01169, EC 2.1.1.44). Catalysed by L-histidine Nalpha-methyltransferase: egtD (PS467_03465).
3) gamma-L-Glutamyl-L-cysteine + Hercynine => gamma-L-Glutamyl-S-(hercyn-2-yl)-L-cysteine S-oxide. Hercynine + gamma-L-Glutamyl-L-cysteine + Oxygen <=> gamma-L-Glutamyl-S-(hercyn-2-yl)-L-cysteine S-oxide + H2O (R11013, EC 1.14.99.50). Catalysed by gamma-glutamyl hercynylcysteine S-oxide synthase: egtB (PS467_03455).
4) gamma-L-Glutamyl-S-(hercyn-2-yl)-L-cysteine S-oxide => S-(Hercyn-2-yl)-L-cysteine S-oxide. gamma-L-Glutamyl-S-(hercyn-2-yl)-L-cysteine S-oxide + H2O <=> S-(Hercyn-2-yl)-L-cysteine S-oxide + L-Glutamate (R11021, EC 3.5.1.118). Catalysed by gamma-glutamyl hercynylcysteine S-oxide hydrolase: egtC (PS467_03460).
5) S-(Hercyn-2-yl)-L-cysteine S-oxide => Ergothioneine. Reaction R11023. No gene is listed for this step.

## Grixazone biosynthesis, aspartate 4-semialdehyde => grixazone B (module M00905, partly present)
1) L-Aspartate 4-semialdehyde => 2-Amino-4,5-dihydroxy-6-oxo-7-(phosphooxy)heptanoate. 2-Amino-4,5-dihydroxy-6-oxo-7-(phosphooxy)heptanoate <=> Glycerone phosphate + L-Aspartate 4-semialdehyde (R10673, EC 4.1.2.56). Catalysed by 2-amino-4,5-dihydroxy-6-oxo-7-(phosphooxy)heptanoate synthase: PS467_03250.
